A KEGG organism pathway
Organism: Acidovorax sp. DW039 (Prokaryotes > Bacteria > Betaproteobacteria > Acidovorax)
Derived from the reference map by orthology, which does not show that the pathway is active here.

Reaction sequence 1
Step 1: Benzoate => (1R,6S)-1,6-Dihydroxycyclohexa-2,4-diene-1-carboxylate. Benzoate + NADH + H+ + Oxygen <=> (1R,6S)-1,6-Dihydroxycyclohexa-2,4-diene-1-carboxylate + NAD+ (R05621, EC 1.14.12.10). Catalysed by benzoate/toluate 1,2-dioxygenase subunit alpha: ACDW_43930; benzoate/toluate 1,2-dioxygenase subunit beta: benB (ACDW_43940); benzoate/toluate 1,2-dioxygenase reductase component: ACDW_43950.
Step 2: (1R,6S)-1,6-Dihydroxycyclohexa-2,4-diene-1-carboxylate => Catechol. (1R,6S)-1,6-Dihydroxycyclohexa-2,4-diene-1-carboxylate + NAD+ <=> Catechol + NADH + CO2 + H+ (R00813, EC 1.3.1.25). Catalysed by dihydroxycyclohexadiene carboxylate dehydrogenase: ACDW_43960.
Step 3: New starting compound: Toluate => cis-1,2-Dihydroxy-4-methylcyclohexa-3,5-diene-1-carboxylate. Toluate + Oxygen + NADH + H+ <=> cis-1,2-Dihydroxy-4-methylcyclohexa-3,5-diene-1-carboxylate + NAD+ (R05290, EC 1.14.12.-). Catalysed by benzoate/toluate 1,2-dioxygenase subunit alpha: ACDW_43930; benzoate/toluate 1,2-dioxygenase subunit beta: benB; benzoate/toluate 1,2-dioxygenase reductase component: ACDW_43950.
Step 4: cis-1,2-Dihydroxy-4-methylcyclohexa-3,5-diene-1-carboxylate => 4-Methylcatechol. cis-1,2-Dihydroxy-4-methylcyclohexa-3,5-diene-1-carboxylate + NAD+ <=> 4-Methylcatechol + CO2 + NADH + H+ (R05292, EC 1.3.1.67). Catalysed by dihydroxycyclohexadiene carboxylate dehydrogenase: ACDW_43960.
Step 5: New starting compound: o-Toluate => 1,2-Dihydroxy-6-methylcyclohexa-3,5-dienecarboxylate. o-Toluate + Oxygen + NADH + H+ <=> 1,2-Dihydroxy-6-methylcyclohexa-3,5-dienecarboxylate + NAD+ (R05428, EC 1.14.12.-). Catalysed by benzoate/toluate 1,2-dioxygenase subunit alpha: ACDW_43930; benzoate/toluate 1,2-dioxygenase subunit beta: benB; benzoate/toluate 1,2-dioxygenase reductase component: ACDW_43950.
Step 6: 1,2-Dihydroxy-6-methylcyclohexa-3,5-dienecarboxylate => 2,3-Dihydroxytoluene. 1,2-Dihydroxy-6-methylcyclohexa-3,5-dienecarboxylate + NAD+ <=> 2,3-Dihydroxytoluene + NADH + CO2 + H+ (R05314, EC 1.3.1.68). Catalysed by dihydroxycyclohexadiene carboxylate dehydrogenase: ACDW_43960.
Step 7: New starting compound: m-Methylbenzoate => 1,6-Dihydroxy-5-methylcyclohexa-2,4-dienecarboxylate. m-Methylbenzoate + NADH + Oxygen + H+ <=> 1,6-Dihydroxy-5-methylcyclohexa-2,4-dienecarboxylate + NAD+ (R05665, EC 1.14.12.-). Catalysed by benzoate/toluate 1,2-dioxygenase subunit alpha: ACDW_43930; benzoate/toluate 1,2-dioxygenase subunit beta: benB; benzoate/toluate 1,2-dioxygenase reductase component: ACDW_43950.
Step 8: 1,6-Dihydroxy-5-methylcyclohexa-2,4-dienecarboxylate => 2,3-Dihydroxytoluene. 1,6-Dihydroxy-5-methylcyclohexa-2,4-dienecarboxylate + NAD+ <=> 2,3-Dihydroxytoluene + CO2 + NADH + H+ (R05309, EC 1.3.1.-). Catalysed by dihydroxycyclohexadiene carboxylate dehydrogenase: ACDW_43960.

Reaction sequence 2
Step 1: Catechol => cis,cis-Muconate. Catechol + Oxygen <=> cis,cis-Muconate (R00817, EC 1.13.11.1). Catalysed by catechol 1,2-dioxygenase: catA (ACDW_43920).
Step 2: cis,cis-Muconate <=> (S)-5-Oxo-2,5-dihydrofuran-2-acetate (R06989, EC 5.5.1.1). Catalysed by muconate cycloisomerase: ACDW_43910.
Step 3: (S)-5-Oxo-2,5-dihydrofuran-2-acetate <=> 2-Oxo-2,3-dihydrofuran-5-acetate (R06990, EC 5.3.3.4). Catalysed by muconolactone D-isomerase: catC (ACDW_43990).
Step 4: 2-Oxo-2,3-dihydrofuran-5-acetate => 3-Oxoadipate. 2-Oxo-2,3-dihydrofuran-5-acetate + H2O <=> 3-Oxoadipate (R02991, EC 3.1.1.24). Catalysed by 3-oxoadipate enol-lactonase: pcaD (ACDW_43980).

Further reactions
- 2-Hydroxymuconate <=> gamma-Oxalocrotonate (R03966, EC 5.3.2.6). Catalysed by 4-oxalocrotonate tautomerase: ACDW_38890, ACDW_39270.
- 2-Hydroxy-5-methyl-cis,cis-muconate <=> 2-Oxo-5-methyl-cis-muconate (R05389, EC 5.3.2.6). Catalysed by 4-oxalocrotonate tautomerase: ACDW_38890, ACDW_39270.
- trans-Cinnamate => cis-3-(3-Carboxyethenyl)-3,5-cyclohexadiene-1,2-diol. trans-Cinnamate + Oxygen + NADH + H+ <=> cis-3-(3-Carboxyethenyl)-3,5-cyclohexadiene-1,2-diol + NAD+ (R06783, EC 1.14.12.19). Catalysed by 3-phenylpropionate/trans-cinnamate dioxygenase ferredoxin reductase component: ACDW_45560.
- p-Tolualdehyde => Toluate. p-Tolualdehyde + NADP+ + H2O <=> Toluate + NADPH + H+ (R05289, EC 1.2.1.28). Catalysed by benzaldehyde dehydrogenase (NAD): ACDW_18140, ACDW_27490.
- 2-Methylbenzaldehyde => o-Toluate. 2-Methylbenzaldehyde + NADP+ + H2O <=> o-Toluate + NADPH + H+ (R05663, EC 1.2.1.28). Catalysed by benzaldehyde dehydrogenase (NAD): ACDW_18140, ACDW_27490.
- 3-Methylbenzaldehyde => m-Methylbenzoate. 3-Methylbenzaldehyde + NADP+ + H2O <=> m-Methylbenzoate + NADPH + H+ (R05664, EC 1.2.1.28). Catalysed by benzaldehyde dehydrogenase (NAD): ACDW_18140, ACDW_27490.
- Naphthalene => cis-1,2-Dihydronaphthalene-1,2-diol. Naphthalene + Oxygen + NADH + H+ <=> cis-1,2-Dihydronaphthalene-1,2-diol + NAD+ (R02968, EC 1.14.12.12). Catalysed by naphthalene 1,2-dioxygenase ferredoxin component: ACDW_45550; naphthalene 1,2-dioxygenase ferredoxin reductase component: ACDW_45610.
- 2-Hydroxy-5-carboxymethylmuconate semialdehyde => 5-Carboxymethyl-2-hydroxymuconate. 2-Hydroxy-5-carboxymethylmuconate semialdehyde + NAD+ + H2O <=> 5-Carboxymethyl-2-hydroxymuconate + NADH + H+ (R04418, EC 1.1.1.312). Catalysed by 2-hydroxy-4-carboxymuconate semialdehyde hemiacetal dehydrogenase: ACDW_40040.
- 5-Carboxymethyl-2-hydroxymuconate <=> 5-Carboxy-2-oxohept-3-enedioate (R04379, EC 5.3.3.10). Catalysed by 5-carboxymethyl-2-hydroxymuconate isomerase: ACDW_14710.
- Benzaldehyde => Benzoate. Benzaldehyde + NAD+ + H2O <=> Benzoate + NADH + H+ (R01419, EC 1.2.1.28). Catalysed by benzaldehyde dehydrogenase (NAD): ACDW_18140, ACDW_27490.
- 4-Methylcatechol => 3-Methyl-cis,cis-hexadienedioate. 4-Methylcatechol + Oxygen <=> 3-Methyl-cis,cis-hexadienedioate (R05299, EC 1.13.11.1). Catalysed by catechol 1,2-dioxygenase: catA.
- 3-Methyl-cis,cis-hexadienedioate <=> 3-Methylmuconolactone (R09229, EC 5.5.1.1). Catalysed by muconate cycloisomerase: ACDW_43910.
- Toluate => cis-1,2-Dihydroxy-4-methylcyclohexa-3,5-diene-1-carboxylate. Toluate + Oxygen + NADPH + H+ <=> cis-1,2-Dihydroxy-4-methylcyclohexa-3,5-diene-1-carboxylate + NADP+ (R05291, EC 1.14.12.-). Catalysed by benzoate/toluate 1,2-dioxygenase subunit alpha: ACDW_43930; benzoate/toluate 1,2-dioxygenase subunit beta: benB; benzoate/toluate 1,2-dioxygenase reductase component: ACDW_43950.
- cis-1,2-Dihydroxy-4-methylcyclohexa-3,5-diene-1-carboxylate => 4-Methylcatechol. cis-1,2-Dihydroxy-4-methylcyclohexa-3,5-diene-1-carboxylate + NADP+ <=> 4-Methylcatechol + CO2 + NADPH + H+ (R05293, EC 1.3.1.67). Catalysed by dihydroxycyclohexadiene carboxylate dehydrogenase: ACDW_43960.
- 2-Carboxy-2,5-dihydro-5-oxofuran-2-acetate => 2-Oxo-2,3-dihydrofuran-5-acetate. 2-Carboxy-2,5-dihydro-5-oxofuran-2-acetate <=> 2-Oxo-2,3-dihydrofuran-5-acetate + CO2 (R03470, EC 4.1.1.44). Catalysed by 4-carboxymuconolactone decarboxylase: ACDW_20710.
- 4-Hydroxybenzoate => 3,4-Dihydroxybenzoate. 4-Hydroxybenzoate + Oxygen + NADPH + H+ <=> 3,4-Dihydroxybenzoate + NADP+ + H2O (R01298, EC 1.14.13.2). Catalysed by p-hydroxybenzoate 3-monooxygenase: pobA (ACDW_02900), pobA (ACDW_34420).
- Benzoate => (1R,6S)-1,6-Dihydroxycyclohexa-2,4-diene-1-carboxylate. Benzoate + NADPH + H+ + Oxygen <=> (1R,6S)-1,6-Dihydroxycyclohexa-2,4-diene-1-carboxylate + NADP+ (R05622, EC 1.14.12.10). Catalysed by benzoate/toluate 1,2-dioxygenase subunit alpha: ACDW_43930; benzoate/toluate 1,2-dioxygenase subunit beta: benB; benzoate/toluate 1,2-dioxygenase reductase component: ACDW_43950.
- 3-Hydroxybenzaldehyde => 3-Hydroxybenzoate. 3-Hydroxybenzaldehyde + NAD+ + H2O <=> 3-Hydroxybenzoate + NADH + H+ (R07667, EC 1.2.1.28). Catalysed by benzaldehyde dehydrogenase (NAD): ACDW_18140, ACDW_27490.
- 2-Hydroxy-5-carboxymethylmuconate semialdehyde => 5-Carboxymethyl-2-hydroxymuconate. 2-Hydroxy-5-carboxymethylmuconate semialdehyde + NADP+ + H2O <=> 5-Carboxymethyl-2-hydroxymuconate + NADPH + H+ (R04419, EC 1.1.1.312). Catalysed by 2-hydroxy-4-carboxymuconate semialdehyde hemiacetal dehydrogenase: ACDW_40040.
- Phenol => 4-Hydroxybenzoate. 4-Hydroxybenzoate <=> Phenol + CO2 (R01238, EC 4.1.1.61). Catalysed by flavin prenyltransferase: ACDW_41120.
- epsilon-Caprolactone => 6-Hydroxyhexanoic acid. epsilon-Caprolactone + H2O <=> 6-Hydroxyhexanoic acid (R03751, EC 3.1.1.17). Catalysed by gluconolactonase: ACDW_09910, ACDW_35220.
- Phenylpropanoate => cis-3-(Carboxy-ethyl)-3,5-cyclo-hexadiene-1,2-diol. Phenylpropanoate + Oxygen + NADH + H+ <=> cis-3-(Carboxy-ethyl)-3,5-cyclo-hexadiene-1,2-diol + NAD+ (R06782, EC 1.14.12.19). Catalysed by 3-phenylpropionate/trans-cinnamate dioxygenase ferredoxin reductase component: ACDW_45560.
- 1-Methylnaphthalene => cis-1,2-Dihydroxy-1,2-dihydro-8-methylnaphthalene. 1-Methylnaphthalene + Oxygen + NADH + H+ <=> cis-1,2-Dihydroxy-1,2-dihydro-8-methylnaphthalene + NAD+ (R06909, EC 1.14.12.12). Catalysed by naphthalene 1,2-dioxygenase ferredoxin component: ACDW_45550; naphthalene 1,2-dioxygenase ferredoxin reductase component: ACDW_45610.
- 1-Hydroxymethylnaphthalene => 1-Naphthaldehyde. 1-Hydroxymethylnaphthalene + NAD+ <=> 1-Naphthaldehyde + NADH + H+ (R06917, EC 1.1.1.1). Catalysed by S-(hydroxymethyl)glutathione dehydrogenase / alcohol dehydrogenase: ACDW_18620; alcohol dehydrogenase: yiaY (ACDW_41620).
- (2-Naphthyl)methanol => 2-Naphthaldehyde. (2-Naphthyl)methanol + NAD+ <=> 2-Naphthaldehyde + NADH + H+ (R06927, EC 1.1.1.1). Catalysed by S-(hydroxymethyl)glutathione dehydrogenase / alcohol dehydrogenase: ACDW_18620; alcohol dehydrogenase: yiaY.
- Nitrobenzene => Catechol. Nitrobenzene + Oxygen + NADH + H+ <=> Catechol + Nitrite + NAD+ (R07706, EC 1.14.12.23). Catalysed by naphthalene 1,2-dioxygenase ferredoxin component: ACDW_45550; naphthalene 1,2-dioxygenase ferredoxin reductase component: ACDW_45610.
- 2-Fluorobenzoate => 6-Fluorocyclohexadiene-cis,cis-1,2-diol-1-carboxylate. 2-Fluorobenzoate + NADH + H+ + Oxygen <=> 6-Fluorocyclohexadiene-cis,cis-1,2-diol-1-carboxylate + NAD+ (R08101, EC 1.14.12.10). Catalysed by benzoate/toluate 1,2-dioxygenase subunit alpha: ACDW_43930; benzoate/toluate 1,2-dioxygenase subunit beta: benB; benzoate/toluate 1,2-dioxygenase reductase component: ACDW_43950.
- 3-Fluorobenzoate => 5-Fluorocyclohexadiene-cis,cis-1,2-diol-1-carboxylate. 3-Fluorobenzoate + NADH + H+ + Oxygen <=> 5-Fluorocyclohexadiene-cis,cis-1,2-diol-1-carboxylate + NAD+ (R08109, EC 1.14.12.10). Catalysed by benzoate/toluate 1,2-dioxygenase subunit alpha: ACDW_43930; benzoate/toluate 1,2-dioxygenase subunit beta: benB; benzoate/toluate 1,2-dioxygenase reductase component: ACDW_43950.
- 5-Fluorocyclohexadiene-cis,cis-1,2-diol-1-carboxylate => 4-Fluorocatechol. 5-Fluorocyclohexadiene-cis,cis-1,2-diol-1-carboxylate + NAD+ <=> 4-Fluorocatechol + NADH + CO2 + H+ (R08112, EC 1.3.1.25). Catalysed by dihydroxycyclohexadiene carboxylate dehydrogenase: ACDW_43960.
- 4-Fluorobenzoate => 4-Fluorocyclohexadiene-cis,cis-1,2-diol-1-carboxylate. 4-Fluorobenzoate + NADH + H+ + Oxygen <=> 4-Fluorocyclohexadiene-cis,cis-1,2-diol-1-carboxylate + NAD+ (R08110, EC 1.14.12.10). Catalysed by benzoate/toluate 1,2-dioxygenase subunit alpha: ACDW_43930; benzoate/toluate 1,2-dioxygenase subunit beta: benB; benzoate/toluate 1,2-dioxygenase reductase component: ACDW_43950.
- 4-Fluorocyclohexadiene-cis,cis-1,2-diol-1-carboxylate => 4-Fluorocatechol. 4-Fluorocyclohexadiene-cis,cis-1,2-diol-1-carboxylate + NAD+ <=> 4-Fluorocatechol + NADH + CO2 + H+ (R08113, EC 1.3.1.25). Catalysed by dihydroxycyclohexadiene carboxylate dehydrogenase: ACDW_43960.
- 2,4-Dinitrotoluene => 4-Methyl-5-nitrocatechol. 2,4-Dinitrotoluene + NADH + Oxygen + H+ <=> 4-Methyl-5-nitrocatechol + NAD+ + Nitrite (R09233, EC 1.14.12.24). Catalysed by naphthalene 1,2-dioxygenase ferredoxin component: ACDW_45550; naphthalene 1,2-dioxygenase ferredoxin reductase component: ACDW_45610.

The pathway described above: Degradation of aromatic compounds - Acidovorax sp. DW039
KEGG pathway aciq01220
Class: Pathway map

Microorganisms are known to be capable of degrading diverse chemical substances including man-made chemicals in the environment that are mostly aromatic compounds. This diagram illustrates combination patterns of reaction modules for biodegradation of aromatic compounds, consisting of three main types of ring dihydroxylation modules, followed by meta- or ortho-cleavage modules, together with an optional preprocessing module for converting methyl group to carboxyl group on the aromatic ring.

Modules complete in this genome
- Benzoate degradation, benzoate => catechol / methylbenzoate => methylcatechol (M00551)
- Catechol ortho-cleavage, catechol => 3-oxoadipate (M00568)
